Metabolic pathways - Verrucomicrobium sp. GAS474 (part 1 of 6)
KEGG pathway veg01100
Organism: Verrucomicrobium sp. GAS474 (Prokaryotes > Bacteria > Verrucomicrobiota > Verrucomicrobium)
Projected from a reference pathway through KEGG orthologs, so not all of it need apply to this organism.
Class: Pathway map

Fatty acid biosynthesis, elongation (module M00083, complete in this genome)
1) Acetyl-[acyl-carrier protein] + Malonyl-[acyl-carrier protein] <=> Acetoacetyl-[acp]. Acetyl-[acyl-carrier protein] + Malonyl-[acyl-carrier protein] <=> Acetoacetyl-[acp] + CO2 + Acyl-carrier protein (R04355, EC 2.3.1.179, 2.3.1.41). Catalysed by 3-oxoacyl-[acyl-carrier-protein] synthase I: SAMN05444156_2745; 3-oxoacyl-[acyl-carrier-protein] synthase II: SAMN05444156_0847, SAMN05444156_1674, SAMN05444156_2389, SAMN05444156_2520.
2) Acetoacetyl-[acp] <=> (3R)-3-Hydroxybutanoyl-[acyl-carrier protein]. (3R)-3-Hydroxybutanoyl-[acyl-carrier protein] + NADP+ <=> Acetoacetyl-[acp] + NADPH + H+ (R04533, EC 1.1.1.100). Catalysed by 3-oxoacyl-[acyl-carrier protein] reductase: SAMN05444156_0457, SAMN05444156_0962, SAMN05444156_0965, SAMN05444156_1231, SAMN05444156_2518.
3) (3R)-3-Hydroxybutanoyl-[acyl-carrier protein] <=> But-2-enoyl-[acyl-carrier protein]. (3R)-3-Hydroxybutanoyl-[acyl-carrier protein] <=> But-2-enoyl-[acyl-carrier protein] + H2O (R04428, EC 4.2.1.59). Catalysed by 3-hydroxyacyl-[acyl-carrier-protein] dehydratase: SAMN05444156_1669; UDP-3-O-[3-hydroxymyristoyl] N-acetylglucosamine deacetylase / 3-hydroxyacyl-[acyl-carrier-protein] dehydratase: SAMN05444156_1131.
4) But-2-enoyl-[acyl-carrier protein] <=> Butyryl-[acp]. Butyryl-[acp] + NAD+ <=> But-2-enoyl-[acyl-carrier protein] + NADH + H+ (R04429, EC 1.3.1.9). Catalysed by enoyl-[acyl-carrier protein] reductase / trans-2-enoyl-CoA reductase (NAD+): SAMN05444156_1258.
5) Butyryl-[acp] + Malonyl-[acyl-carrier protein] <=> 3-Oxohexanoyl-[acp]. Butyryl-[acp] + Malonyl-[acyl-carrier protein] <=> 3-Oxohexanoyl-[acp] + CO2 + Acyl-carrier protein (R04952, EC 2.3.1.179, 2.3.1.41). Catalysed by 3-oxoacyl-[acyl-carrier-protein] synthase I: SAMN05444156_2745; 3-oxoacyl-[acyl-carrier-protein] synthase II: SAMN05444156_0847, SAMN05444156_1674, SAMN05444156_2389, SAMN05444156_2520.
6) 3-Oxohexanoyl-[acp] <=> (3R)-3-Hydroxyhexanoyl-[acyl-carrier protein]. (3R)-3-Hydroxyhexanoyl-[acyl-carrier protein] + NADP+ <=> 3-Oxohexanoyl-[acp] + NADPH + H+ (R04953, EC 1.1.1.100). Catalysed by 3-oxoacyl-[acyl-carrier protein] reductase: SAMN05444156_0457, SAMN05444156_0962, SAMN05444156_0965, SAMN05444156_1231, SAMN05444156_2518.
7) (3R)-3-Hydroxyhexanoyl-[acyl-carrier protein] <=> trans-Hex-2-enoyl-[acp]. (3R)-3-Hydroxyhexanoyl-[acyl-carrier protein] <=> trans-Hex-2-enoyl-[acp] + H2O (R04954, EC 4.2.1.59). Catalysed by 3-hydroxyacyl-[acyl-carrier-protein] dehydratase: SAMN05444156_1669; UDP-3-O-[3-hydroxymyristoyl] N-acetylglucosamine deacetylase / 3-hydroxyacyl-[acyl-carrier-protein] dehydratase: SAMN05444156_1131.
8) trans-Hex-2-enoyl-[acp] <=> Hexanoyl-[acp]. Hexanoyl-[acp] + NAD+ <=> trans-Hex-2-enoyl-[acp] + NADH + H+ (R04955, EC 1.3.1.9). Catalysed by enoyl-[acyl-carrier protein] reductase / trans-2-enoyl-CoA reductase (NAD+): SAMN05444156_1258.
9) Hexanoyl-[acp] + Malonyl-[acyl-carrier protein] <=> 3-Oxooctanoyl-[acp]. Hexanoyl-[acp] + Malonyl-[acyl-carrier protein] <=> 3-Oxooctanoyl-[acp] + CO2 + Acyl-carrier protein (R04957, EC 2.3.1.179, 2.3.1.41). Catalysed by 3-oxoacyl-[acyl-carrier-protein] synthase I: SAMN05444156_2745; 3-oxoacyl-[acyl-carrier-protein] synthase II: SAMN05444156_0847, SAMN05444156_1674, SAMN05444156_2389, SAMN05444156_2520.
10) 3-Oxooctanoyl-[acp] <=> (3R)-3-Hydroxyoctanoyl-[acyl-carrier protein]. (3R)-3-Hydroxyoctanoyl-[acyl-carrier protein] + NADP+ <=> 3-Oxooctanoyl-[acp] + NADPH + H+ (R04536, EC 1.1.1.100). Catalysed by 3-oxoacyl-[acyl-carrier protein] reductase: SAMN05444156_0457, SAMN05444156_0962, SAMN05444156_0965, SAMN05444156_1231, SAMN05444156_2518.
11) (3R)-3-Hydroxyoctanoyl-[acyl-carrier protein] <=> trans-Oct-2-enoyl-[acp]. (3R)-3-Hydroxyoctanoyl-[acyl-carrier protein] <=> trans-Oct-2-enoyl-[acp] + H2O (R04537, EC 4.2.1.59). Catalysed by 3-hydroxyacyl-[acyl-carrier-protein] dehydratase: SAMN05444156_1669; UDP-3-O-[3-hydroxymyristoyl] N-acetylglucosamine deacetylase / 3-hydroxyacyl-[acyl-carrier-protein] dehydratase: SAMN05444156_1131.
12) trans-Oct-2-enoyl-[acp] <=> Octanoyl-[acp]. Octanoyl-[acp] + NAD+ <=> trans-Oct-2-enoyl-[acp] + NADH + H+ (R04958, EC 1.3.1.9). Catalysed by enoyl-[acyl-carrier protein] reductase / trans-2-enoyl-CoA reductase (NAD+): SAMN05444156_1258.
13) Octanoyl-[acp] + Malonyl-[acyl-carrier protein] <=> 3-Oxodecanoyl-[acp]. Octanoyl-[acp] + Malonyl-[acyl-carrier protein] <=> 3-Oxodecanoyl-[acp] + CO2 + Acyl-carrier protein (R04960, EC 2.3.1.179, 2.3.1.41). Catalysed by 3-oxoacyl-[acyl-carrier-protein] synthase I: SAMN05444156_2745; 3-oxoacyl-[acyl-carrier-protein] synthase II: SAMN05444156_0847, SAMN05444156_1674, SAMN05444156_2389, SAMN05444156_2520.
14) 3-Oxodecanoyl-[acp] <=> (3R)-3-Hydroxydecanoyl-[acyl-carrier protein]. (3R)-3-Hydroxydecanoyl-[acyl-carrier protein] + NADP+ <=> 3-Oxodecanoyl-[acp] + NADPH (R04534, EC 1.1.1.100). Catalysed by 3-oxoacyl-[acyl-carrier protein] reductase: SAMN05444156_0457, SAMN05444156_0962, SAMN05444156_0965, SAMN05444156_1231, SAMN05444156_2518.
15) (3R)-3-Hydroxydecanoyl-[acyl-carrier protein] <=> trans-Dec-2-enoyl-[acp]. (3R)-3-Hydroxydecanoyl-[acyl-carrier protein] <=> trans-Dec-2-enoyl-[acp] + H2O (R04535, EC 4.2.1.59). Catalysed by 3-hydroxyacyl-[acyl-carrier-protein] dehydratase: SAMN05444156_1669; UDP-3-O-[3-hydroxymyristoyl] N-acetylglucosamine deacetylase / 3-hydroxyacyl-[acyl-carrier-protein] dehydratase: SAMN05444156_1131.
16) trans-Dec-2-enoyl-[acp] <=> Decanoyl-[acp]. Decanoyl-[acp] + NAD+ <=> trans-Dec-2-enoyl-[acp] + NADH + H+ (R04961, EC 1.3.1.9). Catalysed by enoyl-[acyl-carrier protein] reductase / trans-2-enoyl-CoA reductase (NAD+): SAMN05444156_1258.
17) Decanoyl-[acp] + Malonyl-[acyl-carrier protein] <=> 3-Oxododecanoyl-[acp]. Decanoyl-[acp] + Malonyl-[acyl-carrier protein] <=> 3-Oxododecanoyl-[acp] + CO2 + Acyl-carrier protein (R04963, EC 2.3.1.179, 2.3.1.41). Catalysed by 3-oxoacyl-[acyl-carrier-protein] synthase I: SAMN05444156_2745; 3-oxoacyl-[acyl-carrier-protein] synthase II: SAMN05444156_0847, SAMN05444156_1674, SAMN05444156_2389, SAMN05444156_2520.
18) 3-Oxododecanoyl-[acp] <=> (3R)-3-Hydroxydodecanoyl-[acyl-carrier protein]. (3R)-3-Hydroxydodecanoyl-[acyl-carrier protein] + NADP+ <=> 3-Oxododecanoyl-[acp] + NADPH + H+ (R04964, EC 1.1.1.100). Catalysed by 3-oxoacyl-[acyl-carrier protein] reductase: SAMN05444156_0457, SAMN05444156_0962, SAMN05444156_0965, SAMN05444156_1231, SAMN05444156_2518.
19) (3R)-3-Hydroxydodecanoyl-[acyl-carrier protein] <=> trans-Dodec-2-enoyl-[acp]. (3R)-3-Hydroxydodecanoyl-[acyl-carrier protein] <=> trans-Dodec-2-enoyl-[acp] + H2O (R04965, EC 4.2.1.59). Catalysed by 3-hydroxyacyl-[acyl-carrier-protein] dehydratase: SAMN05444156_1669; UDP-3-O-[3-hydroxymyristoyl] N-acetylglucosamine deacetylase / 3-hydroxyacyl-[acyl-carrier-protein] dehydratase: SAMN05444156_1131.
20) trans-Dodec-2-enoyl-[acp] <=> Dodecanoyl-[acyl-carrier protein]. Dodecanoyl-[acyl-carrier protein] + NAD+ <=> trans-Dodec-2-enoyl-[acp] + NADH + H+ (R04724, EC 1.3.1.9). Catalysed by enoyl-[acyl-carrier protein] reductase / trans-2-enoyl-CoA reductase (NAD+): SAMN05444156_1258.
21) Dodecanoyl-[acyl-carrier protein] + Malonyl-[acyl-carrier protein] <=> 3-Oxotetradecanoyl-[acp]. Dodecanoyl-[acyl-carrier protein] + Malonyl-[acyl-carrier protein] <=> 3-Oxotetradecanoyl-[acp] + CO2 + Acyl-carrier protein (R04726, EC 2.3.1.179, 2.3.1.41). Catalysed by 3-oxoacyl-[acyl-carrier-protein] synthase I: SAMN05444156_2745; 3-oxoacyl-[acyl-carrier-protein] synthase II: SAMN05444156_0847, SAMN05444156_1674, SAMN05444156_2389, SAMN05444156_2520.
22) 3-Oxotetradecanoyl-[acp] <=> (3R)-3-Hydroxytetradecanoyl-[acyl-carrier protein]. (3R)-3-Hydroxytetradecanoyl-[acyl-carrier protein] + NADP+ <=> 3-Oxotetradecanoyl-[acp] + NADPH + H+ (R04566, EC 1.1.1.100). Catalysed by 3-oxoacyl-[acyl-carrier protein] reductase: SAMN05444156_0457, SAMN05444156_0962, SAMN05444156_0965, SAMN05444156_1231, SAMN05444156_2518.
23) (3R)-3-Hydroxytetradecanoyl-[acyl-carrier protein] <=> trans-Tetradec-2-enoyl-[acp]. (3R)-3-Hydroxytetradecanoyl-[acyl-carrier protein] <=> trans-Tetradec-2-enoyl-[acp] + H2O (R04568, EC 4.2.1.59). Catalysed by 3-hydroxyacyl-[acyl-carrier-protein] dehydratase: SAMN05444156_1669; UDP-3-O-[3-hydroxymyristoyl] N-acetylglucosamine deacetylase / 3-hydroxyacyl-[acyl-carrier-protein] dehydratase: SAMN05444156_1131.
24) trans-Tetradec-2-enoyl-[acp] <=> Tetradecanoyl-[acp]. Tetradecanoyl-[acp] + NAD+ <=> trans-Tetradec-2-enoyl-[acp] + NADH + H+ (R04966, EC 1.3.1.9). Catalysed by enoyl-[acyl-carrier protein] reductase / trans-2-enoyl-CoA reductase (NAD+): SAMN05444156_1258.
25) Tetradecanoyl-[acp] + Malonyl-[acyl-carrier protein] <=> 3-Oxohexadecanoyl-[acp]. Tetradecanoyl-[acp] + Malonyl-[acyl-carrier protein] <=> 3-Oxohexadecanoyl-[acp] + CO2 + Acyl-carrier protein (R04968, EC 2.3.1.179, 2.3.1.41). Catalysed by 3-oxoacyl-[acyl-carrier-protein] synthase I: SAMN05444156_2745; 3-oxoacyl-[acyl-carrier-protein] synthase II: SAMN05444156_0847, SAMN05444156_1674, SAMN05444156_2389, SAMN05444156_2520.
26) 3-Oxohexadecanoyl-[acp] <=> (3R)-3-Hydroxypalmitoyl-[acyl-carrier protein]. (3R)-3-Hydroxypalmitoyl-[acyl-carrier protein] + NADP+ <=> 3-Oxohexadecanoyl-[acp] + NADPH + H+ (R04543, EC 1.1.1.100). Catalysed by 3-oxoacyl-[acyl-carrier protein] reductase: SAMN05444156_0457, SAMN05444156_0962, SAMN05444156_0965, SAMN05444156_1231, SAMN05444156_2518.
27) (3R)-3-Hydroxypalmitoyl-[acyl-carrier protein] <=> trans-Hexadec-2-enoyl-[acp]. (3R)-3-Hydroxypalmitoyl-[acyl-carrier protein] <=> trans-Hexadec-2-enoyl-[acp] + H2O (R04544, EC 4.2.1.59). Catalysed by 3-hydroxyacyl-[acyl-carrier-protein] dehydratase: SAMN05444156_1669; UDP-3-O-[3-hydroxymyristoyl] N-acetylglucosamine deacetylase / 3-hydroxyacyl-[acyl-carrier-protein] dehydratase: SAMN05444156_1131.
28) trans-Hexadec-2-enoyl-[acp] <=> Hexadecanoyl-[acp]. Hexadecanoyl-[acp] + NAD+ <=> trans-Hexadec-2-enoyl-[acp] + NADH + H+ (R04969, EC 1.3.1.9). Catalysed by enoyl-[acyl-carrier protein] reductase / trans-2-enoyl-CoA reductase (NAD+): SAMN05444156_1258.

Citrate cycle (TCA cycle, Krebs cycle) (module M00009, complete in this genome)
1) Acetyl-CoA + Oxaloacetate <=> Citrate. Citrate + CoA <=> Acetyl-CoA + H2O + Oxaloacetate (R00351, EC 2.3.3.1, 2.3.3.5). Catalysed by citrate synthase: SAMN05444156_2030.
2) Citrate <=> Isocitrate. Citrate <=> cis-Aconitate + H2O (R01325, EC 4.2.1.3). Catalysed by aconitate hydratase: SAMN05444156_2336. Then: Isocitrate <=> cis-Aconitate + H2O (R01900, EC 4.2.1.3). Catalysed by aconitate hydratase: SAMN05444156_2336. Alternatively: Citrate <=> Isocitrate (R01324, EC 4.2.1.3). Catalysed by aconitate hydratase: SAMN05444156_2336.
3) Isocitrate <=> 2-Oxoglutarate. Isocitrate + NADP+ <=> Oxalosuccinate + NADPH + H+ (R01899, EC 1.1.1.42). Catalysed by isocitrate dehydrogenase: SAMN05444156_2010. Then: Oxalosuccinate <=> 2-Oxoglutarate + CO2 (R00268, EC 1.1.1.42). Catalysed by isocitrate dehydrogenase: SAMN05444156_2010. Alternatively: Isocitrate + NADP+ <=> 2-Oxoglutarate + CO2 + NADPH + H+ (R00267, EC 1.1.1.42). Catalysed by isocitrate dehydrogenase: SAMN05444156_2010.
4) 2-Oxoglutarate + Enzyme N6-(lipoyl)lysine => [Dihydrolipoyllysine-residue succinyltransferase] S-succinyldihydrolipoyllysine. 2-Oxoglutarate + Thiamin diphosphate <=> 3-Carboxy-1-hydroxypropyl-ThPP + CO2 (R00621, EC 1.2.4.2). Catalysed by 2-oxoglutarate dehydrogenase E1 component: SAMN05444156_1598. Then: 3-Carboxy-1-hydroxypropyl-ThPP + Enzyme N6-(lipoyl)lysine <=> [Dihydrolipoyllysine-residue succinyltransferase] S-succinyldihydrolipoyllysine + Thiamin diphosphate (R03316, EC 1.2.4.2). Catalysed by 2-oxoglutarate dehydrogenase E1 component: SAMN05444156_1598. Alternatively: 2-Oxoglutarate + Enzyme N6-(lipoyl)lysine <=> [Dihydrolipoyllysine-residue succinyltransferase] S-succinyldihydrolipoyllysine + CO2 (R01700, EC 1.2.4.2). Catalysed by 2-oxoglutarate dehydrogenase E1 component: SAMN05444156_1598.
5) [Dihydrolipoyllysine-residue succinyltransferase] S-succinyldihydrolipoyllysine => Succinyl-CoA + Enzyme N6-(dihydrolipoyl)lysine. Succinyl-CoA + Enzyme N6-(dihydrolipoyl)lysine <=> CoA + [Dihydrolipoyllysine-residue succinyltransferase] S-succinyldihydrolipoyllysine (R02570, EC 2.3.1.61). Catalysed by 2-oxoglutarate dehydrogenase E2 component (dihydrolipoamide succinyltransferase): SAMN05444156_1599.
6) Enzyme N6-(dihydrolipoyl)lysine <=> Enzyme N6-(lipoyl)lysine. Enzyme N6-(dihydrolipoyl)lysine + NAD+ <=> Enzyme N6-(lipoyl)lysine + NADH + H+ (R07618, EC 1.8.1.4). Catalysed by dihydrolipoyl dehydrogenase: SAMN05444156_0683, SAMN05444156_1601.
7) Succinyl-CoA <=> Succinate. ATP + Succinate + CoA <=> ADP + Orthophosphate + Succinyl-CoA (R00405, EC 6.2.1.5). Catalysed by succinyl-CoA synthetase alpha subunit: SAMN05444156_2029; succinyl-CoA synthetase beta subunit: SAMN05444156_2028.
8) Succinate <=> Fumarate. Quinone + Succinate <=> Hydroquinone + Fumarate (R02164, EC 1.3.5.1). Catalysed by succinate dehydrogenase flavoprotein subunit: SAMN05444156_3172; succinate dehydrogenase iron-sulfur subunit: SAMN05444156_3173; succinate dehydrogenase cytochrome b subunit: SAMN05444156_3171.
9) Fumarate <=> (S)-Malate. (S)-Malate <=> Fumarate + H2O (R01082, EC 4.2.1.2). Catalysed by fumarate hydratase subunit alpha: SAMN05444156_1146; fumarate hydratase subunit beta: SAMN05444156_1145.
10) (S)-Malate <=> Oxaloacetate. (S)-Malate + NAD+ <=> Oxaloacetate + NADH + H+ (R00342, EC 1.1.1.37). Catalysed by malate dehydrogenase: SAMN05444156_1398. Alternatively: (S)-Malate + Quinone <=> Oxaloacetate + Hydroquinone (R00361, EC 1.1.5.4). Catalysed by malate dehydrogenase (quinone): SAMN05444156_0254.

Tetrahydrofolate biosynthesis, GTP => THF (module M00126, complete in this genome)
1) GTP <=> Formamidopyrimidine nucleoside triphosphate. GTP + H2O <=> Formamidopyrimidine nucleoside triphosphate (R00428, EC 3.5.4.16). Catalysed by GTP cyclohydrolase IB: SAMN05444156_1336.
2) Formamidopyrimidine nucleoside triphosphate <=> 2,5-Diaminopyrimidine nucleoside triphosphate. Formamidopyrimidine nucleoside triphosphate + H2O <=> 2,5-Diaminopyrimidine nucleoside triphosphate + Formate (R05046, EC 3.5.4.16). Catalysed by GTP cyclohydrolase IB: SAMN05444156_1336.
3) 2,5-Diaminopyrimidine nucleoside triphosphate <=> 2,5-Diamino-6-(5'-triphosphoryl-3',4'-trihydroxy-2'-oxopentyl)-amino-4-oxopyrimidine (R05048, EC 3.5.4.16). Catalysed by GTP cyclohydrolase IB: SAMN05444156_1336.
4) 2,5-Diamino-6-(5'-triphosphoryl-3',4'-trihydroxy-2'-oxopentyl)-amino-4-oxopyrimidine <=> 7,8-Dihydroneopterin 3'-triphosphate. 7,8-Dihydroneopterin 3'-triphosphate + H2O <=> 2,5-Diamino-6-(5'-triphosphoryl-3',4'-trihydroxy-2'-oxopentyl)-amino-4-oxopyrimidine (R04639, EC 3.5.4.16). Catalysed by GTP cyclohydrolase IB: SAMN05444156_1336.
5) 7,8-Dihydroneopterin 3'-triphosphate <=> Dihydroneopterin phosphate. Reaction R04638. No gene is listed for this step.
6) Dihydroneopterin phosphate <=> 7,8-Dihydroneopterin. Reaction R04621. No gene is listed for this step.
* Alternative to steps 5-6: 7,8-Dihydroneopterin 3'-triphosphate <=> 7,8-Dihydroneopterin. 7,8-Dihydroneopterin 3'-triphosphate + 3 H2O <=> 7,8-Dihydroneopterin + 3 Orthophosphate (R04620, EC 3.1.3.1). Catalysed by alkaline phosphatase: SAMN05444156_0798.
7) 7,8-Dihydroneopterin <=> 6-(Hydroxymethyl)-7,8-dihydropterin. 7,8-Dihydroneopterin <=> Glycolaldehyde + 6-(Hydroxymethyl)-7,8-dihydropterin (R03504, EC 4.1.2.25). Catalysed by 7,8-dihydroneopterin aldolase/epimerase/oxygenase: SAMN05444156_1098.
8) 6-(Hydroxymethyl)-7,8-dihydropterin <=> 6-Hydroxymethyl-7,8-dihydropterin diphosphate. ATP + 6-(Hydroxymethyl)-7,8-dihydropterin <=> AMP + 6-Hydroxymethyl-7,8-dihydropterin diphosphate (R03503, EC 2.7.6.3). Catalysed by 2-amino-4-hydroxy-6-hydroxymethyldihydropteridine diphosphokinase: SAMN05444156_2241.
9) From the product of step 7: 6-(Hydroxymethyl)-7,8-dihydropterin <=> Dihydropteroate. 6-(Hydroxymethyl)-7,8-dihydropterin + 4-Aminobenzoate <=> Dihydropteroate + H2O (R03066, EC 2.5.1.15). Catalysed by dihydropteroate synthase: SAMN05444156_1447.
10) From the product of step 8: 6-Hydroxymethyl-7,8-dihydropterin diphosphate <=> Dihydropteroate. 6-Hydroxymethyl-7,8-dihydropterin diphosphate + 4-Aminobenzoate <=> Diphosphate + Dihydropteroate (R03067, EC 2.5.1.15). Catalysed by dihydropteroate synthase: SAMN05444156_1447.
11) Dihydropteroate <=> Dihydrofolate. ATP + Dihydropteroate + L-Glutamate <=> ADP + Orthophosphate + Dihydrofolate (R02237, EC 6.3.2.12, 6.3.2.17). Catalysed by dihydrofolate synthase / folylpolyglutamate synthase: SAMN05444156_3168.
12) Dihydrofolate <=> Tetrahydrofolate. Tetrahydrofolate + NAD+ <=> Dihydrofolate + NADH + H+ (R00936, EC 1.5.1.3). Catalysed by dihydrofolate reductase: SAMN05444156_0232. Alternatively: Tetrahydrofolate + NADP+ <=> Dihydrofolate + NADPH + H+ (R00939, EC 1.5.1.3). Catalysed by dihydrofolate reductase: SAMN05444156_0232.

Pentose phosphate pathway (Pentose phosphate cycle) (module M00004, complete in this genome)
1) beta-D-Glucose 6-phosphate <=> D-Glucono-1,5-lactone 6-phosphate. beta-D-Glucose 6-phosphate + NADP+ <=> D-Glucono-1,5-lactone 6-phosphate + NADPH + H+ (R02736, EC 1.1.1.363, 1.1.1.49). Catalysed by glucose-6-phosphate 1-dehydrogenase: SAMN05444156_2715. Alternatively: beta-D-Glucose 6-phosphate + NAD+ <=> D-Glucono-1,5-lactone 6-phosphate + NADH + H+ (R10907, EC 1.1.1.363). Catalysed by glucose-6-phosphate 1-dehydrogenase: SAMN05444156_2715.
2) D-Glucono-1,5-lactone 6-phosphate <=> 6-Phospho-D-gluconate. D-Glucono-1,5-lactone 6-phosphate + H2O <=> 6-Phospho-D-gluconate (R02035, EC 3.1.1.31). Catalysed by 6-phosphogluconolactonase: SAMN05444156_0072; 6-phosphogluconolactonase: SAMN05444156_0354.
3) 6-Phospho-D-gluconate <=> D-Ribulose 5-phosphate. 6-Phospho-D-gluconate + NADP+ <=> D-Ribulose 5-phosphate + CO2 + NADPH + H+ (R01528, EC 1.1.1.44). Catalysed by 6-phosphogluconate dehydrogenase: SAMN05444156_2714. Alternatively: 6-Phospho-D-gluconate + NAD+ <=> D-Ribulose 5-phosphate + CO2 + NADH + H+ (R10221, EC 1.1.1.343). Catalysed by 6-phosphogluconate dehydrogenase: SAMN05444156_2714.
4) D-Ribulose 5-phosphate <=> D-Xylulose 5-phosphate (R01529, EC 5.1.3.1). Catalysed by ribulose-phosphate 3-epimerase: SAMN05444156_2982.
5) From the product of step 3: D-Ribulose 5-phosphate <=> D-Ribose 5-phosphate. D-Ribose 5-phosphate <=> D-Ribulose 5-phosphate (R01056, EC 5.3.1.6). Catalysed by ribose 5-phosphate isomerase B: SAMN05444156_2492, SAMN05444156_2958.
6) D-Ribose 5-phosphate + D-Xylulose 5-phosphate <=> Sedoheptulose 7-phosphate + D-Glyceraldehyde 3-phosphate. Sedoheptulose 7-phosphate + D-Glyceraldehyde 3-phosphate <=> D-Ribose 5-phosphate + D-Xylulose 5-phosphate (R01641, EC 2.2.1.1). Catalysed by transketolase: SAMN05444156_0662.
7) Sedoheptulose 7-phosphate + D-Glyceraldehyde 3-phosphate <=> D-Erythrose 4-phosphate + D-Fructose 6-phosphate (R08575, EC 2.2.1.2). Catalysed by transaldolase: SAMN05444156_2582.
8) D-Erythrose 4-phosphate + D-Xylulose 5-phosphate <=> D-Fructose 6-phosphate + D-Glyceraldehyde 3-phosphate. D-Fructose 6-phosphate + D-Glyceraldehyde 3-phosphate <=> D-Erythrose 4-phosphate + D-Xylulose 5-phosphate (R01067, EC 2.2.1.1). Catalysed by transketolase: SAMN05444156_0662.
9) D-Fructose 6-phosphate <=> alpha-D-Glucose 6-phosphate. alpha-D-Glucose 6-phosphate <=> D-Fructose 6-phosphate (R13199, EC 5.3.1.9). Catalysed by glucose-6-phosphate isomerase: SAMN05444156_1593, SAMN05444156_2497; glucose-6-phosphate isomerase, archaeal: SAMN05444156_1267.
10) alpha-D-Glucose 6-phosphate <=> beta-D-Glucose 6-phosphate (R02739, EC 5.3.1.9). Catalysed by glucose-6-phosphate isomerase: SAMN05444156_1593, SAMN05444156_2497; glucose-6-phosphate isomerase, archaeal: SAMN05444156_1267.

Valine/isoleucine biosynthesis, pyruvate => valine / 2-oxobutanoate => isoleucine (module M00019, complete in this genome)
1) Pyruvate <=> (S)-2-Acetolactate. (S)-2-Acetolactate + CO2 <=> 2 Pyruvate (R00226, EC 2.2.1.6). Catalysed by acetolactate synthase I/II/III large subunit: SAMN05444156_0973, SAMN05444156_1572; acetolactate synthase I/III small subunit: SAMN05444156_0898.
2) (S)-2-Acetolactate <=> 3-Hydroxy-3-methyl-2-oxobutanoic acid (R05071, EC 1.1.1.86). Catalysed by ketol-acid reductoisomerase: SAMN05444156_0899.
3) 3-Hydroxy-3-methyl-2-oxobutanoic acid => (R)-2,3-Dihydroxy-3-methylbutanoate. (R)-2,3-Dihydroxy-3-methylbutanoate + NADP+ <=> 3-Hydroxy-3-methyl-2-oxobutanoic acid + NADPH + H+ (R04440, EC 1.1.1.86). Catalysed by ketol-acid reductoisomerase: SAMN05444156_0899.
* Alternative to steps 2-3: (S)-2-Acetolactate => (R)-2,3-Dihydroxy-3-methylbutanoate. (R)-2,3-Dihydroxy-3-methylbutanoate + NADP+ <=> (S)-2-Acetolactate + NADPH + H+ (R04439, EC 1.1.1.86). Catalysed by ketol-acid reductoisomerase: SAMN05444156_0899.
4) (R)-2,3-Dihydroxy-3-methylbutanoate <=> 3-Methyl-2-oxobutanoic acid. (R)-2,3-Dihydroxy-3-methylbutanoate <=> 3-Methyl-2-oxobutanoic acid + H2O (R04441, EC 4.2.1.9). Catalysed by dihydroxy-acid dehydratase: SAMN05444156_2946.
5) 3-Methyl-2-oxobutanoic acid <=> L-Valine. L-Valine + 2-Oxoglutarate <=> 3-Methyl-2-oxobutanoic acid + L-Glutamate (R01214, EC 2.6.1.42). Catalysed by branched-chain amino acid aminotransferase: SAMN05444156_2815.
6) New starting compound: 2-Oxobutanoate <=> (S)-2-Aceto-2-hydroxybutanoate. Pyruvate + 2-Oxobutanoate <=> (S)-2-Aceto-2-hydroxybutanoate + CO2 (R08648, EC 2.2.1.6). Catalysed by acetolactate synthase I/II/III large subunit: SAMN05444156_0973, SAMN05444156_1572; acetolactate synthase I/III small subunit: SAMN05444156_0898.
7) (S)-2-Aceto-2-hydroxybutanoate <=> (R)-3-Hydroxy-3-methyl-2-oxopentanoate (R05069, EC 1.1.1.86). Catalysed by ketol-acid reductoisomerase: SAMN05444156_0899.
8) (R)-3-Hydroxy-3-methyl-2-oxopentanoate => (R)-2,3-Dihydroxy-3-methylpentanoate. (R)-2,3-Dihydroxy-3-methylpentanoate + NADP+ <=> (R)-3-Hydroxy-3-methyl-2-oxopentanoate + NADPH + H+ (R05068, EC 1.1.1.86). Catalysed by ketol-acid reductoisomerase: SAMN05444156_0899.
9) (R)-2,3-Dihydroxy-3-methylpentanoate <=> (S)-3-Methyl-2-oxopentanoic acid. (R)-2,3-Dihydroxy-3-methylpentanoate <=> (S)-3-Methyl-2-oxopentanoic acid + H2O (R05070, EC 4.2.1.9). Catalysed by dihydroxy-acid dehydratase: SAMN05444156_2946.
10) (S)-3-Methyl-2-oxopentanoic acid <=> L-Isoleucine. L-Isoleucine + 2-Oxoglutarate <=> (S)-3-Methyl-2-oxopentanoic acid + L-Glutamate (R02199, EC 2.6.1.42). Catalysed by branched-chain amino acid aminotransferase: SAMN05444156_2815.

De novo purine biosynthesis, PRPP + glutamine => IMP (module M00048, complete in this genome)
1) 5-Phospho-alpha-D-ribose 1-diphosphate + L-Glutamine <=> 5-Phosphoribosylamine. 5-Phosphoribosylamine + Diphosphate + L-Glutamate <=> L-Glutamine + 5-Phospho-alpha-D-ribose 1-diphosphate + H2O (R01072, EC 2.4.2.14). Catalysed by amidophosphoribosyltransferase: SAMN05444156_3070.
2) 5-Phosphoribosylamine <=> 5'-Phosphoribosylglycinamide. ATP + 5-Phosphoribosylamine + Glycine <=> ADP + Orthophosphate + 5'-Phosphoribosylglycinamide (R04144, EC 6.3.4.13). Catalysed by phosphoribosylamine---glycine ligase: SAMN05444156_3150.
3) 5'-Phosphoribosylglycinamide <=> 5'-Phosphoribosyl-N-formylglycinamide. 10-Formyltetrahydrofolate + 5'-Phosphoribosylglycinamide <=> Tetrahydrofolate + 5'-Phosphoribosyl-N-formylglycinamide (R04325, EC 2.1.2.2). Catalysed by phosphoribosylglycinamide formyltransferase 1: SAMN05444156_0180.
4) 5'-Phosphoribosyl-N-formylglycinamide <=> 2-(Formamido)-N1-(5'-phosphoribosyl)acetamidine. ATP + 5'-Phosphoribosyl-N-formylglycinamide + L-Glutamine + H2O <=> ADP + Orthophosphate + 2-(Formamido)-N1-(5'-phosphoribosyl)acetamidine + L-Glutamate (R04463, EC 6.3.5.3). Catalysed by phosphoribosylformylglycinamidine synthase subunit PurS: SAMN05444156_2963; phosphoribosylformylglycinamidine synthase subunit PurQ / glutaminase: SAMN05444156_2964; phosphoribosylformylglycinamidine synthase subunit PurL: SAMN05444156_2965.
5) 2-(Formamido)-N1-(5'-phosphoribosyl)acetamidine <=> Aminoimidazole ribotide. ATP + 2-(Formamido)-N1-(5'-phosphoribosyl)acetamidine <=> ADP + Orthophosphate + Aminoimidazole ribotide (R04208, EC 6.3.3.1). Catalysed by phosphoribosylformylglycinamidine cyclo-ligase: SAMN05444156_3071.
6) Aminoimidazole ribotide <=> 5-Carboxyamino-1-(5-phospho-D-ribosyl)imidazole. ATP + Aminoimidazole ribotide + HCO3- <=> ADP + Orthophosphate + 5-Carboxyamino-1-(5-phospho-D-ribosyl)imidazole (R07404, EC 6.3.4.18). Catalysed by 5-(carboxyamino)imidazole ribonucleotide synthase: SAMN05444156_2262.
7) 5-Carboxyamino-1-(5-phospho-D-ribosyl)imidazole <=> 1-(5-Phospho-D-ribosyl)-5-amino-4-imidazolecarboxylate (R07405, EC 5.4.99.18). Catalysed by 5-(carboxyamino)imidazole ribonucleotide mutase: SAMN05444156_2261.
8) 1-(5-Phospho-D-ribosyl)-5-amino-4-imidazolecarboxylate <=> 1-(5'-Phosphoribosyl)-5-amino-4-(N-succinocarboxamide)-imidazole. ATP + 1-(5-Phospho-D-ribosyl)-5-amino-4-imidazolecarboxylate + L-Aspartate <=> ADP + Orthophosphate + 1-(5'-Phosphoribosyl)-5-amino-4-(N-succinocarboxamide)-imidazole (R04591, EC 6.3.2.6). Catalysed by phosphoribosylaminoimidazole-succinocarboxamide synthase: SAMN05444156_0674.
9) 1-(5'-Phosphoribosyl)-5-amino-4-(N-succinocarboxamide)-imidazole <=> 1-(5'-Phosphoribosyl)-5-amino-4-imidazolecarboxamide. 1-(5'-Phosphoribosyl)-5-amino-4-(N-succinocarboxamide)-imidazole <=> Fumarate + 1-(5'-Phosphoribosyl)-5-amino-4-imidazolecarboxamide (R04559, EC 4.3.2.2). Catalysed by adenylosuccinate lyase: SAMN05444156_2962.
10) 1-(5'-Phosphoribosyl)-5-amino-4-imidazolecarboxamide <=> 1-(5'-Phosphoribosyl)-5-formamido-4-imidazolecarboxamide. 10-Formyltetrahydrofolate + 1-(5'-Phosphoribosyl)-5-amino-4-imidazolecarboxamide <=> Tetrahydrofolate + 1-(5'-Phosphoribosyl)-5-formamido-4-imidazolecarboxamide (R04560, EC 2.1.2.3). Catalysed by phosphoribosylaminoimidazolecarboxamide formyltransferase / IMP cyclohydrolase: SAMN05444156_2317.
11) 1-(5'-Phosphoribosyl)-5-formamido-4-imidazolecarboxamide <=> IMP. IMP + H2O <=> 1-(5'-Phosphoribosyl)-5-formamido-4-imidazolecarboxamide (R01127, EC 3.5.4.10). Catalysed by phosphoribosylaminoimidazolecarboxamide formyltransferase / IMP cyclohydrolase: SAMN05444156_2317.

Glycolysis (Embden-Meyerhof pathway), glucose => pyruvate (module M00001, complete in this genome)
1) alpha-D-Glucose <=> alpha-D-Glucose 6-phosphate. Polyphosphate + alpha-D-Glucose <=> Polyphosphate + alpha-D-Glucose 6-phosphate (R02189, EC 2.7.1.63). Catalysed by polyphosphate glucokinase: SAMN05444156_2298.
2) alpha-D-Glucose 6-phosphate <=> D-Fructose 6-phosphate. Reaction R13199 (SAMN05444156_1593, SAMN05444156_2497, SAMN05444156_1267), as in step 9 of module M00004.
3) D-Fructose 6-phosphate <=> D-Fructose 1,6-bisphosphate. ATP + D-Fructose 6-phosphate <=> ADP + D-Fructose 1,6-bisphosphate (R00756, EC 2.7.1.11). Catalysed by 6-phosphofructokinase 1: SAMN05444156_0230; ATP-dependent phosphofructokinase / diphosphate-dependent phosphofructokinase: SAMN05444156_2578.
4) D-Fructose 1,6-bisphosphate <=> Glycerone phosphate + D-Glyceraldehyde 3-phosphate (R01068, EC 4.1.2.13). Catalysed by fructose-bisphosphate aldolase, class I: SAMN05444156_2498; fructose-bisphosphate aldolase, class II: SAMN05444156_1475.
5) Glycerone phosphate <=> D-Glyceraldehyde 3-phosphate. D-Glyceraldehyde 3-phosphate <=> Glycerone phosphate (R01015, EC 5.3.1.1). Catalysed by triosephosphate isomerase (TIM): SAMN05444156_2655.
6) D-Glyceraldehyde 3-phosphate <=> 3-Phospho-D-glyceroyl phosphate. D-Glyceraldehyde 3-phosphate + Orthophosphate + NAD+ <=> 3-Phospho-D-glyceroyl phosphate + NADH + H+ (R01061, EC 1.2.1.12). Catalysed by glyceraldehyde 3-phosphate dehydrogenase (phosphorylating): SAMN05444156_2657.
7) 3-Phospho-D-glyceroyl phosphate <=> 3-Phospho-D-glycerate. ATP + 3-Phospho-D-glycerate <=> ADP + 3-Phospho-D-glyceroyl phosphate (R01512, EC 2.7.2.3). Catalysed by phosphoglycerate kinase: SAMN05444156_2656.
8) 3-Phospho-D-glycerate <=> 2-Phospho-D-glycerate. 2-Phospho-D-glycerate <=> 3-Phospho-D-glycerate (R01518, EC 5.4.2.12). Catalysed by 2,3-bisphosphoglycerate-independent phosphoglycerate mutase: SAMN05444156_2959.
9) 2-Phospho-D-glycerate <=> Phosphoenolpyruvate. 2-Phospho-D-glycerate <=> Phosphoenolpyruvate + H2O (R00658, EC 4.2.1.11). Catalysed by enolase 1/2/3: SAMN05444156_2533.
10) Phosphoenolpyruvate <=> Pyruvate. ATP + Pyruvate <=> ADP + Phosphoenolpyruvate (R00200, EC 2.7.1.40). Catalysed by pyruvate kinase: SAMN05444156_0403, SAMN05444156_1800.

Gluconeogenesis, oxaloacetate => fructose-6P (module M00003, complete in this genome)
1) Oxaloacetate <=> Phosphoenolpyruvate. GTP + Oxaloacetate <=> GDP + Phosphoenolpyruvate + CO2 (R00431, EC 4.1.1.32). Catalysed by phosphoenolpyruvate carboxykinase (GTP): SAMN05444156_1379, SAMN05444156_2422. Alternatively: ITP + Oxaloacetate <=> IDP + Phosphoenolpyruvate + CO2 (R00726, EC 4.1.1.32). Catalysed by phosphoenolpyruvate carboxykinase (GTP): SAMN05444156_1379, SAMN05444156_2422.
2) Phosphoenolpyruvate <=> 2-Phospho-D-glycerate. Reaction R00658 (SAMN05444156_2533), as in step 9 of module M00001.
3) 2-Phospho-D-glycerate <=> 3-Phospho-D-glycerate. Reaction R01518 (SAMN05444156_2959), as in step 8 of module M00001.
4) 3-Phospho-D-glycerate <=> 3-Phospho-D-glyceroyl phosphate. Reaction R01512 (SAMN05444156_2656), as in step 7 of module M00001.
5) 3-Phospho-D-glyceroyl phosphate <=> D-Glyceraldehyde 3-phosphate. Reaction R01061 (SAMN05444156_2657), as in step 6 of module M00001.
6) D-Glyceraldehyde 3-phosphate <=> Glycerone phosphate. Reaction R01015 (SAMN05444156_2655), as in step 5 of module M00001.
